Butirosin and neomycin biosynthesis in Clostridium sp. (strain SY8519)
Subsystem of Path2Models BMID000000141899, a genome-scale metabolic model of Clostridium sp. (strain SY8519). It holds 1 reaction and 1 gene.
The model assigns no subsystems; reactions are grouped by the KEGG pathway of their KEGG reaction, so a group may be only a fragment of its pathway. Arrows are two-way because the pipeline did not curate directions.

1. ATP:D-glucose 6-phosphotransferase (MNXR2720_i), EC 2.7.1.1, 2.7.1.2
   H(+) + beta-D-glucose 6-phosphate(2-) + ADP <-> ATP + D-glucopyranose  (intracellular)
   Genes: CXIVA_04160
   KEGG R00299